Pathway: Microbial metabolism in diverse environments - Paraurantiacibacter namhicola (part 1 of 2)
KEGG pathway anh01120
Organism: Paraurantiacibacter namhicola (Prokaryotes > Bacteria > Alphaproteobacteria > Paraurantiacibacter)
The steps and any description are KEGG's general ones. This genome's genes are matched to them by orthology.
Class: Pathway map

## Pentose phosphate pathway, non-oxidative phase, fructose-6P => ribose-5P (module M00007, complete in this genome)
Step 1: D-Fructose 6-phosphate + D-Glyceraldehyde 3-phosphate <=> D-Erythrose 4-phosphate + D-Xylulose 5-phosphate (R01067, EC 2.2.1.1). Catalysed by transketolase: tktA (A6F65_01547).
Step 2: D-Erythrose 4-phosphate + D-Fructose 6-phosphate <=> Sedoheptulose 7-phosphate + D-Glyceraldehyde 3-phosphate. Sedoheptulose 7-phosphate + D-Glyceraldehyde 3-phosphate <=> D-Erythrose 4-phosphate + D-Fructose 6-phosphate (R08575, EC 2.2.1.2). Catalysed by transaldolase: tal (A6F65_02434).
Step 3: Sedoheptulose 7-phosphate + D-Glyceraldehyde 3-phosphate <=> D-Ribose 5-phosphate + D-Xylulose 5-phosphate (R01641, EC 2.2.1.1). Catalysed by transketolase: tktA.
Step 4: D-Xylulose 5-phosphate <=> D-Ribulose 5-phosphate. D-Ribulose 5-phosphate <=> D-Xylulose 5-phosphate (R01529, EC 5.1.3.1). Catalysed by ribulose-phosphate 3-epimerase: rpe (A6F65_00532).
Step 5: D-Ribulose 5-phosphate <=> D-Ribose 5-phosphate. D-Ribose 5-phosphate <=> D-Ribulose 5-phosphate (R01056, EC 5.3.1.6). Catalysed by ribose 5-phosphate isomerase B: rpiB (A6F65_01620).

## Entner-Doudoroff pathway, glucose-6P => glyceraldehyde-3P + pyruvate (module M00008, complete in this genome)
Step 1: beta-D-Glucose 6-phosphate <=> D-Glucono-1,5-lactone 6-phosphate. beta-D-Glucose 6-phosphate + NADP+ <=> D-Glucono-1,5-lactone 6-phosphate + NADPH + H+ (R02736, EC 1.1.1.363, 1.1.1.49). Catalysed by glucose-6-phosphate 1-dehydrogenase: zwf (A6F65_02446).
Step 2: D-Glucono-1,5-lactone 6-phosphate <=> 6-Phospho-D-gluconate. D-Glucono-1,5-lactone 6-phosphate + H2O <=> 6-Phospho-D-gluconate (R02035, EC 3.1.1.31). Catalysed by 6-phosphogluconolactonase: pgl (A6F65_00923).
Step 3: 6-Phospho-D-gluconate <=> 2-Dehydro-3-deoxy-6-phospho-D-gluconate. 6-Phospho-D-gluconate <=> 2-Dehydro-3-deoxy-6-phospho-D-gluconate + H2O (R02036, EC 4.2.1.12). Catalysed by phosphogluconate dehydratase: edd (A6F65_02447).
Step 4: 2-Dehydro-3-deoxy-6-phospho-D-gluconate <=> D-Glyceraldehyde 3-phosphate + Pyruvate (R05605, EC 4.1.2.14). Catalysed by 2-dehydro-3-deoxyphosphogluconate aldolase / (4S)-4-hydroxy-2-oxoglutarate aldolase: eda (A6F65_02449).

## CAM (Crassulacean acid metabolism), dark (module M00168, complete in this genome)
Step 1: Phosphoenolpyruvate + CO2 <=> Oxaloacetate. Orthophosphate + Oxaloacetate <=> H2O + Phosphoenolpyruvate + CO2 (R00345, EC 4.1.1.31). Catalysed by phosphoenolpyruvate carboxylase: ppc (A6F65_02450).
Step 2: Oxaloacetate <=> (S)-Malate. (S)-Malate + NAD+ <=> Oxaloacetate + NADH + H+ (R00342, EC 1.1.1.37). Catalysed by malate dehydrogenase: mdh (A6F65_01349).

## CAM (Crassulacean acid metabolism), light (module M00169, complete in this genome)
Step 1: (S)-Malate <=> Pyruvate + CO2. (S)-Malate + NADP+ <=> Pyruvate + CO2 + NADPH + H+ (R00216, EC 1.1.1.40). Catalysed by malate dehydrogenase (oxaloacetate-decarboxylating)(NADP+): tme (A6F65_00234).
Step 2: Pyruvate <=> Phosphoenolpyruvate. ATP + Pyruvate + Orthophosphate <=> AMP + Phosphoenolpyruvate + Diphosphate (R00206, EC 2.7.9.1). Catalysed by pyruvate, orthophosphate dikinase: ppdK (A6F65_01724).

## Reductive pentose phosphate cycle (Calvin cycle) (module M00165, partly present)
Step 1: CO2 + D-Ribulose 1,5-bisphosphate <=> 3-Phospho-D-glycerate. Reaction R00024. No gene is listed for this step.
Step 2: 3-Phospho-D-glycerate <=> 3-Phospho-D-glyceroyl phosphate. ATP + 3-Phospho-D-glycerate <=> ADP + 3-Phospho-D-glyceroyl phosphate (R01512, EC 2.7.2.3). Catalysed by phosphoglycerate kinase: pgk (A6F65_01549).
Step 3: 3-Phospho-D-glyceroyl phosphate <=> D-Glyceraldehyde 3-phosphate. D-Glyceraldehyde 3-phosphate + Orthophosphate + NAD+ <=> 3-Phospho-D-glyceroyl phosphate + NADH + H+ (R01061, EC 1.2.1.12). Catalysed by glyceraldehyde 3-phosphate dehydrogenase (phosphorylating): gapA (A6F65_01548).
Step 4: D-Glyceraldehyde 3-phosphate <=> Glycerone phosphate (R01015, EC 5.3.1.1). Catalysed by triosephosphate isomerase (TIM): tpiA (A6F65_01767).
Step 5: D-Glyceraldehyde 3-phosphate + Glycerone phosphate <=> D-Fructose 1,6-bisphosphate. D-Fructose 1,6-bisphosphate <=> Glycerone phosphate + D-Glyceraldehyde 3-phosphate (R01068, EC 4.1.2.13). Catalysed by fructose-bisphosphate aldolase, class I: fda (A6F65_01551).
Step 6: D-Fructose 1,6-bisphosphate <=> D-Fructose 6-phosphate. D-Fructose 1,6-bisphosphate + H2O <=> D-Fructose 6-phosphate + Orthophosphate (R00762, EC 3.1.3.11). Catalysed by fructose-1,6-bisphosphatase II / sedoheptulose-1,7-bisphosphatase: glpX (A6F65_00302).
Step 7: D-Fructose 6-phosphate + D-Glyceraldehyde 3-phosphate <=> D-Erythrose 4-phosphate + D-Xylulose 5-phosphate. Reaction R01067 (tktA), as in step 1 of module M00007.
Step 8: D-Erythrose 4-phosphate + Glycerone phosphate <=> Sedoheptulose 1,7-bisphosphate. Sedoheptulose 1,7-bisphosphate <=> Glycerone phosphate + D-Erythrose 4-phosphate (R01829, EC 4.1.2.13). Catalysed by fructose-bisphosphate aldolase, class I: fda.
Step 9: From the product of step 7: D-Erythrose 4-phosphate + D-Fructose 6-phosphate <=> Sedoheptulose 7-phosphate + D-Glyceraldehyde 3-phosphate. Reaction R08575 (tal), as in step 2 of module M00007.
Step 10: From the product of step 8: Sedoheptulose 1,7-bisphosphate <=> Sedoheptulose 7-phosphate. Sedoheptulose 1,7-bisphosphate + H2O <=> Sedoheptulose 7-phosphate + Orthophosphate (R01845, EC 3.1.3.11, 3.1.3.37). Catalysed by fructose-1,6-bisphosphatase II / sedoheptulose-1,7-bisphosphatase: glpX.
Step 11: Sedoheptulose 7-phosphate + D-Glyceraldehyde 3-phosphate <=> D-Ribose 5-phosphate + D-Xylulose 5-phosphate. Reaction R01641 (tktA), as in step 3 of module M00007.
Step 12: D-Ribose 5-phosphate <=> D-Ribulose 5-phosphate. Reaction R01056 (rpiB), as in step 5 of module M00007.
Step 13: From the product of step 11: D-Xylulose 5-phosphate <=> D-Ribulose 5-phosphate. Reaction R01529 (rpe), as in step 4 of module M00007.
Step 14: D-Ribulose 5-phosphate <=> D-Ribulose 1,5-bisphosphate. Reaction R01523. No gene is listed for this step.

## Reductive citrate cycle (Arnon-Buchanan cycle) (module M00173, partly present)
Step 1: Acetyl-CoA <=> Pyruvate. 2 Reduced ferredoxin + Acetyl-CoA + CO2 + 2 H+ <=> 2 Oxidized ferredoxin + Pyruvate + CoA (R01196, EC 1.2.7.11). Catalysed by 2-oxoglutarate/2-oxoacid ferredoxin oxidoreductase subunit alpha: korA (A6F65_01524); 2-oxoglutarate/2-oxoacid ferredoxin oxidoreductase subunit beta: korB (A6F65_01525).
Step 2: Pyruvate <=> Phosphoenolpyruvate. Reaction R00206 (ppdK), as in step 2 of module M00169.
Step 3: Phosphoenolpyruvate <=> Oxaloacetate. Reaction R00345 (ppc), as in step 1 of module M00168.
Step 4: Oxaloacetate <=> (S)-Malate. Reaction R00342 (mdh), as in step 2 of module M00168.
Step 5: (S)-Malate <=> Fumarate. (S)-Malate <=> Fumarate + H2O (R01082, EC 4.2.1.2). Catalysed by fumarate hydratase, class I: fumB (A6F65_00450).
Step 6: Fumarate <=> Succinate. Quinone + Succinate <=> Hydroquinone + Fumarate (R02164, EC 1.3.5.1). Catalysed by succinate dehydrogenase flavoprotein subunit: sdhA (A6F65_01510); succinate dehydrogenase iron-sulfur subunit: sdhB (A6F65_01832); succinate dehydrogenase cytochrome b subunit: A6F65_01508; succinate dehydrogenase membrane anchor subunit: A6F65_01509.
Step 7: Succinate <=> Succinyl-CoA. ATP + Succinate + CoA <=> ADP + Orthophosphate + Succinyl-CoA (R00405, EC 6.2.1.5). Catalysed by succinyl-CoA synthetase alpha subunit: sucD (A6F65_01347); succinyl-CoA synthetase beta subunit: sucC (A6F65_00353).
Step 8: Succinyl-CoA <=> 2-Oxoglutarate. 2 Reduced ferredoxin + Succinyl-CoA + CO2 + 2 H+ <=> 2 Oxidized ferredoxin + 2-Oxoglutarate + CoA (R01197, EC 1.2.7.11, 1.2.7.3). Catalysed by 2-oxoglutarate/2-oxoacid ferredoxin oxidoreductase subunit alpha: korA; 2-oxoglutarate/2-oxoacid ferredoxin oxidoreductase subunit beta: korB.
Step 9: 2-Oxoglutarate <=> Isocitrate. Isocitrate + NADP+ <=> 2-Oxoglutarate + CO2 + NADPH + H+ (R00267, EC 1.1.1.42). Catalysed by isocitrate dehydrogenase: icd (A6F65_01399).
Step 10: Isocitrate <=> cis-Aconitate. Isocitrate <=> cis-Aconitate + H2O (R01900, EC 4.2.1.3). Catalysed by aconitate hydratase: acnA (A6F65_02536).
Step 11: cis-Aconitate <=> Citrate. Citrate <=> cis-Aconitate + H2O (R01325, EC 4.2.1.3). Catalysed by aconitate hydratase: acnA.
Step 12: Citrate <=> (3S)-Citryl-CoA. Reaction R01322. No gene is listed for this step.
Step 13: (3S)-Citryl-CoA <=> Oxaloacetate + Acetyl-CoA. Reaction R00354. No gene is listed for this step.

## Pentose phosphate pathway (Pentose phosphate cycle) (module M00004, partly present)
Step 1: beta-D-Glucose 6-phosphate <=> D-Glucono-1,5-lactone 6-phosphate. Reaction R02736 (zwf), as in step 1 of module M00008. Alternatively: beta-D-Glucose 6-phosphate + NAD+ <=> D-Glucono-1,5-lactone 6-phosphate + NADH + H+ (R10907, EC 1.1.1.363). Catalysed by glucose-6-phosphate 1-dehydrogenase: zwf.
Step 2: D-Glucono-1,5-lactone 6-phosphate <=> 6-Phospho-D-gluconate. Reaction R02035 (pgl), as in step 2 of module M00008.
Step 3: 6-Phospho-D-gluconate <=> D-Ribulose 5-phosphate. Reaction R01528 or R10221. No gene is listed for this step.
Step 4: D-Ribulose 5-phosphate <=> D-Xylulose 5-phosphate. Reaction R01529 (rpe), as in step 4 of module M00007.
Step 5: From the product of step 3: D-Ribulose 5-phosphate <=> D-Ribose 5-phosphate. Reaction R01056 (rpiB), as in step 5 of module M00007.
Step 6: D-Ribose 5-phosphate + D-Xylulose 5-phosphate <=> Sedoheptulose 7-phosphate + D-Glyceraldehyde 3-phosphate. Reaction R01641 (tktA), as in step 3 of module M00007.
Step 7: Sedoheptulose 7-phosphate + D-Glyceraldehyde 3-phosphate <=> D-Erythrose 4-phosphate + D-Fructose 6-phosphate. Reaction R08575 (tal), as in step 2 of module M00007.
Step 8: D-Erythrose 4-phosphate + D-Xylulose 5-phosphate <=> D-Fructose 6-phosphate + D-Glyceraldehyde 3-phosphate. Reaction R01067 (tktA), as in step 1 of module M00007.
Step 9: D-Fructose 6-phosphate <=> alpha-D-Glucose 6-phosphate. alpha-D-Glucose 6-phosphate <=> D-Fructose 6-phosphate (R13199, EC 5.3.1.9). Catalysed by glucose-6-phosphate isomerase: pgi (A6F65_01910).
Step 10: alpha-D-Glucose 6-phosphate <=> beta-D-Glucose 6-phosphate (R02739, EC 5.3.1.9). Catalysed by glucose-6-phosphate isomerase: pgi.

## Assimilatory sulfate reduction, sulfate => H2S (module M00176, partly present)
Step 1: Sulfate <=> Adenylyl sulfate. ATP + Sulfate <=> Diphosphate + Adenylyl sulfate (R00529, EC 2.7.7.4). Catalysed by bifunctional enzyme CysN/CysC: cysNC (A6F65_00891); sulfate adenylyltransferase subunit 2: cysD (A6F65_00892).
Step 2: Adenylyl sulfate <=> 3'-Phosphoadenylyl sulfate. ATP + Adenylyl sulfate <=> ADP + 3'-Phosphoadenylyl sulfate (R00509, EC 2.7.1.25). Catalysed by bifunctional enzyme CysN/CysC: cysNC.
Step 3: 3'-Phosphoadenylyl sulfate <=> Sulfite. Thioredoxin + 3'-Phosphoadenylyl sulfate <=> Thioredoxin disulfide + Sulfite + Adenosine 3',5'-bisphosphate (R02021, EC 1.8.4.8). Catalysed by phosphoadenosine phosphosulfate reductase: cysH (A6F65_02245).
Step 4: Sulfite <=> Hydrogen sulfide. Hydrogen sulfide + 3 NADP+ + 3 H2O <=> Sulfite + 3 NADPH + 3 H+ (R00858, EC 1.8.1.2). Catalysed by sulfite reductase (NADPH) hemoprotein beta-component: sir (A6F65_02243).

## Further reactions
  Acetyl-CoA <=> Malonyl-CoA. ATP + Acetyl-CoA + HCO3- <=> ADP + Orthophosphate + Malonyl-CoA (R00742, EC 6.4.1.2). Catalysed by acetyl-CoA carboxylase, biotin carboxylase subunit: accC (A6F65_02011); acetyl-CoA carboxylase carboxyl transferase subunit alpha: accA (A6F65_01902); acetyl-CoA carboxylase carboxyl transferase subunit beta: accD (A6F65_01426); acetyl-CoA carboxylase biotin carboxyl carrier protein: accB (A6F65_02010).
  3-Hydroxypropionyl-CoA <=> Propenoyl-CoA. 3-Hydroxypropionyl-CoA <=> Propenoyl-CoA + H2O (R03045, EC 4.2.1.17). Catalysed by enoyl-CoA hydratase: echA8 (A6F65_01038).
  Propanoyl-CoA <=> (S)-Methylmalonyl-CoA. ATP + Propanoyl-CoA + HCO3- <=> ADP + Orthophosphate + (S)-Methylmalonyl-CoA (R01859, EC 6.4.1.3). Catalysed by propionyl-CoA carboxylase alpha subunit: accA1_1 (A6F65_00721); propionyl-CoA carboxylase beta subunit: accD5 (A6F65_00714).
  (S)-Methylmalonyl-CoA <=> (R)-Methylmalonyl-CoA. (R)-Methylmalonyl-CoA <=> (S)-Methylmalonyl-CoA (R02765, EC 5.1.99.1). Catalysed by methylmalonyl-CoA/ethylmalonyl-CoA epimerase: A6F65_00716.
  (R)-Methylmalonyl-CoA <=> Succinyl-CoA (R00833, EC 5.4.99.2). Catalysed by methylmalonyl-CoA mutase: scpA_1 (A6F65_00718).
  Crotonoyl-CoA <=> (S)-3-Hydroxybutanoyl-CoA. (S)-3-Hydroxybutanoyl-CoA <=> Crotonoyl-CoA + H2O (R03026, EC 4.2.1.17). Catalysed by enoyl-CoA hydratase: echA8.
  (S)-3-Hydroxybutanoyl-CoA <=> Acetoacetyl-CoA. (S)-3-Hydroxybutanoyl-CoA + NAD+ <=> Acetoacetyl-CoA + NADH + H+ (R01975, EC 1.1.1.35). Catalysed by 3-hydroxyacyl-CoA dehydrogenase: fadN (A6F65_01405).
  Acetoacetyl-CoA <=> Acetyl-CoA. 2 Acetyl-CoA <=> CoA + Acetoacetyl-CoA (R00238, EC 2.3.1.16, 2.3.1.9). Catalysed by acetyl-CoA C-acetyltransferase: thlA (A6F65_01816); acetyl-CoA acyltransferase: fadA (A6F65_01406).
  2-Hydroxy-2,4-pentadienoate <=> 4-Hydroxy-2-oxopentanoate. 2-Hydroxy-2,4-pentadienoate + H2O <=> 4-Hydroxy-2-oxopentanoate (R02601, EC 4.2.1.80). Catalysed by 2-keto-4-pentenoate hydratase: A6F65_01023, mhpD (A6F65_02137).
  Acetoacetyl-CoA <=> (R)-3-Hydroxybutanoyl-CoA. (R)-3-Hydroxybutanoyl-CoA + NADP+ <=> Acetoacetyl-CoA + NADPH + H+ (R01977, EC 1.1.1.36). Catalysed by acetoacetyl-CoA reductase: phbB (A6F65_00558).
  (2S)-Ethylmalonyl-CoA <=> (2R)-Ethylmalonyl-CoA (R09979, EC 5.1.99.1). Catalysed by methylmalonyl-CoA/ethylmalonyl-CoA epimerase: A6F65_00716.
  Oxaloacetate + Acetyl-CoA <=> Citrate. Citrate + CoA <=> Acetyl-CoA + H2O + Oxaloacetate (R00351, EC 2.3.3.1). Catalysed by citrate synthase: gltA_2 (A6F65_01782).
  Isocitrate <=> Oxalosuccinate. Isocitrate + NADP+ <=> Oxalosuccinate + NADPH + H+ (R01899, EC 1.1.1.42). Catalysed by isocitrate dehydrogenase: icd.
  Oxalosuccinate <=> 2-Oxoglutarate. Oxalosuccinate <=> 2-Oxoglutarate + CO2 (R00268, EC 1.1.1.42). Catalysed by isocitrate dehydrogenase: icd.
  2-Oxoglutarate <=> L-Glutamate. L-Glutamate + NADP+ + H2O <=> 2-Oxoglutarate + Ammonia + NADPH + H+ (R00248, EC 1.4.1.13). Catalysed by glutamate synthase (NADPH) large chain: gltB_2 (A6F65_00601); glutamate synthase (NADPH) small chain: gltB_1 (A6F65_00600).
  5-Oxopentanoate <=> Glutarate. 5-Oxopentanoate + NAD+ + H2O <=> Glutarate + NADH + H+ (R02401, EC 1.2.1.20). Catalysed by succinate-semialdehyde dehydrogenase / glutarate-semialdehyde dehydrogenase: gabD_2 (A6F65_02479).
  Glutarate <=> Glutaryl-CoA. Glutarate + Succinyl-CoA <=> Glutaryl-CoA + Succinate (R13035, EC 2.8.3.-). Catalysed by glutaryl-CoA transferase: bbsF (A6F65_01032).
  Glutaryl-CoA <=> Crotonoyl-CoA. Glutaryl-CoA + Electron-transferring flavoprotein <=> Crotonoyl-CoA + Reduced electron-transferring flavoprotein + CO2 (R02488, EC 1.3.8.6). Catalysed by glutaryl-CoA dehydrogenase: acdA_2 (A6F65_01033).
  Delta1-Piperideine-2-carboxylate <=> L-Pipecolate. L-Pipecolate + NADP+ <=> Delta1-Piperideine-2-carboxylate + NADPH + H+ (R02203, EC 1.5.1.21). Catalysed by delta1-piperideine-2-carboxylate reductase: comC (A6F65_00113).
  Glycine <=> L-Serine. 5,10-Methylenetetrahydrofolate + Glycine + H2O <=> Tetrahydrofolate + L-Serine (R00945, EC 2.1.2.1). Catalysed by glycine hydroxymethyltransferase: glyA1 (A6F65_01619).
  2-Phospho-D-glycerate <=> Phosphoenolpyruvate. 2-Phospho-D-glycerate <=> Phosphoenolpyruvate + H2O (R00658, EC 4.2.1.11). Catalysed by enolase 1/2/3: eno (A6F65_01633).
  trans-Cinnamate <=> cis-3-(3-Carboxyethenyl)-3,5-cyclohexadiene-1,2-diol. trans-Cinnamate + Oxygen + NADH + H+ <=> cis-3-(3-Carboxyethenyl)-3,5-cyclohexadiene-1,2-diol + NAD+ (R06783, EC 1.14.12.19). Catalysed by 3-phenylpropionate/trans-cinnamate dioxygenase ferredoxin reductase component: fdr (A6F65_00548).
  4-Methylbenzyl alcohol <=> p-Tolualdehyde. 4-Methylbenzyl alcohol + NAD+ <=> p-Tolualdehyde + NADH + H+ (R05282, EC 1.1.1.90). Catalysed by aryl-alcohol dehydrogenase: xylB (A6F65_02179).
  2-Methylbenzyl alcohol <=> 2-Methylbenzaldehyde. 2-Methylbenzyl alcohol + NAD+ <=> 2-Methylbenzaldehyde + NADH + H+ (R05348, EC 1.1.1.90). Catalysed by aryl-alcohol dehydrogenase: xylB.
  3-Methylbenzyl alcohol <=> 3-Methylbenzaldehyde. 3-Methylbenzyl alcohol + NAD+ <=> 3-Methylbenzaldehyde + NADH + H+ (R05347, EC 1.1.1.90). Catalysed by aryl-alcohol dehydrogenase: xylB.
  Phenylacetic acid <=> Phenylacetyl-CoA. ATP + Phenylacetic acid + CoA <=> AMP + Diphosphate + Phenylacetyl-CoA (R02539, EC 6.2.1.30). Catalysed by phenylacetate-CoA ligase: paaK (A6F65_00037).
  2-(1,2-Epoxy-1,2-dihydrophenyl)acetyl-CoA <=> 2-Oxepin-2(3H)-ylideneacetyl-CoA (R09837, EC 5.3.3.18). Catalysed by 2-(1,2-epoxy-1,2-dihydrophenyl)acetyl-CoA isomerase: paaG (A6F65_00717).
  3-Oxo-5,6-dehydrosuberyl-CoA <=> 5-Carboxy-2-pentenoyl-CoA. 3-Oxo-5,6-dehydrosuberyl-CoA + CoA <=> 5-Carboxy-2-pentenoyl-CoA + Acetyl-CoA (R09839, EC 2.3.1.223). Catalysed by 2-(1,2-epoxy-1,2-dihydrophenyl)acetyl-CoA isomerase: paaG.
  5-Carboxy-2-pentenoyl-CoA <=> (3S)-3-Hydroxyadipyl-CoA. 5-Carboxy-2-pentenoyl-CoA + H2O <=> (3S)-3-Hydroxyadipyl-CoA (R06942, EC 4.2.1.17). Catalysed by enoyl-CoA hydratase: echA8.
  3-Oxoadipyl-CoA <=> Succinyl-CoA. Succinyl-CoA + Acetyl-CoA <=> CoA + 3-Oxoadipyl-CoA (R00829, EC 2.3.1.16). Catalysed by acetyl-CoA acyltransferase: fadA.
  Acetate <=> Acetyl-CoA. ATP + Acetate + CoA <=> AMP + Diphosphate + Acetyl-CoA (R00235, EC 6.2.1.1). Catalysed by acetyl-CoA synthetase: acsA (A6F65_01271).
  Formate + Tetrahydrofolate <=> 10-Formyltetrahydrofolate. Tetrahydrofolate + Formate + ATP <=> ADP + Orthophosphate + 10-Formyltetrahydrofolate (R00943, EC 6.3.4.3). Catalysed by formate--tetrahydrofolate ligase: fhs (A6F65_00117).
  10-Formyltetrahydrofolate <=> 5,10-Methenyltetrahydrofolate. 5,10-Methenyltetrahydrofolate + H2O <=> 10-Formyltetrahydrofolate + H+ (R01655, EC 3.5.4.9). Catalysed by methylenetetrahydrofolate dehydrogenase (NADP+) / methenyltetrahydrofolate cyclohydrolase: folD_1 (A6F65_00141), folD_2 (A6F65_00699).
  5,10-Methenyltetrahydrofolate <=> 5,10-Methylenetetrahydrofolate. 5,10-Methylenetetrahydrofolate + NADP+ <=> 5,10-Methenyltetrahydrofolate + NADPH (R01220, EC 1.5.1.5). Catalysed by methylenetetrahydrofolate dehydrogenase (NADP+) / methenyltetrahydrofolate cyclohydrolase: folD_1, folD_2.
  5,10-Methylenetetrahydrofolate <=> 5-Methyltetrahydrofolate. 5-Methyltetrahydrofolate + NAD+ <=> 5,10-Methylenetetrahydrofolate + NADH + H+ (R07168, EC 1.5.1.54). Catalysed by methylenetetrahydrofolate reductase (NADH): yitJ (A6F65_00128), metF (A6F65_02055).
  Maleamate <=> Maleic acid. Maleic acid + Ammonia <=> Maleamate + H2O (R03540, EC 3.5.1.107). Catalysed by maleamate amidohydrolase: nicF (A6F65_00059).
  (2R)-3-Sulfolactate <=> 3-Sulfopyruvate. (2R)-3-Sulfolactate + NAD+ <=> 3-Sulfopyruvate + NADH + H+ (R07136, EC 1.1.1.37). Catalysed by malate dehydrogenase: mdh.
  L-Aspartate <=> 4-Phospho-L-aspartate. ATP + L-Aspartate <=> ADP + 4-Phospho-L-aspartate (R00480, EC 2.7.2.4). Catalysed by aspartate kinase: ask (A6F65_00166).
  4-Phospho-L-aspartate <=> L-Aspartate 4-semialdehyde. L-Aspartate 4-semialdehyde + Orthophosphate + NADP+ <=> 4-Phospho-L-aspartate + NADPH + H+ (R02291, EC 1.2.1.11). Catalysed by aspartate-semialdehyde dehydrogenase: asd2 (A6F65_01464).
  Trimethylamine <=> 2-(Methylthio)ethanesulfonate. Trimethylamine + Coenzyme M <=> 2-(Methylthio)ethanesulfonate + Dimethylamine (R09124, EC 2.1.1.250). Catalysed by trimethylamine---corrinoid protein Co-methyltransferase: A6F65_00124.
  2-Dehydro-3-deoxy-D-gluconate <=> 2-Dehydro-3-deoxy-6-phospho-D-gluconate. ATP + 2-Dehydro-3-deoxy-D-gluconate <=> ADP + 2-Dehydro-3-deoxy-6-phospho-D-gluconate (R01541, EC 2.7.1.45). Catalysed by 2-dehydro-3-deoxygluconokinase: kdgK (A6F65_01030).
  3-Oxopropanoate <=> Acetyl-CoA. 3-Oxopropanoate + CoA + NAD+ <=> Acetyl-CoA + CO2 + NADH + H+ (R00705, EC 1.2.1.18, 1.2.1.27). Catalysed by malonate-semialdehyde dehydrogenase (acetylating) / methylmalonate-semialdehyde dehydrogenase: mmsA (A6F65_01034).
  3-Oxopropanoate <=> Acetyl-CoA. 3-Oxopropanoate + CoA + NADP+ <=> Acetyl-CoA + CO2 + NADPH + H+ (R00706, EC 1.2.1.18). Catalysed by malonate-semialdehyde dehydrogenase (acetylating) / methylmalonate-semialdehyde dehydrogenase: mmsA.
  Oxaloacetate <=> Phosphoenolpyruvate. ATP + Oxaloacetate <=> ADP + Phosphoenolpyruvate + CO2 (R00341, EC 4.1.1.49). Catalysed by phosphoenolpyruvate carboxykinase (ATP): pckA (A6F65_01174).
  3-(Methylthio)propanoyl-CoA <=> 3-(Methylthio)acryloyl-CoA. 3-(Methylthio)propanoyl-CoA + Acceptor <=> 3-(Methylthio)acryloyl-CoA + Reduced acceptor (R11130, EC 1.3.99.41). Catalysed by 3-(methylsulfanyl)propanoyl-CoA dehydrogenase: mmgC_2 (A6F65_01404).
  Benzyl alcohol <=> Benzaldehyde. Benzyl alcohol + NAD+ <=> Benzaldehyde + NADH + H+ (R01763, EC 1.1.1.90). Catalysed by aryl-alcohol dehydrogenase: xylB.
  (Z)-But-2-ene-1,2,3-tricarboxylate <=> (2S,3R)-3-Hydroxybutane-1,2,3-tricarboxylate. (2S,3R)-3-Hydroxybutane-1,2,3-tricarboxylate <=> (Z)-But-2-ene-1,2,3-tricarboxylate + H2O (R04425, EC 4.2.1.99). Catalysed by aconitate hydratase A / 2-methylisocitrate dehydratase: acnA.
  Acetaldehyde <=> Acetate. Acetaldehyde + NAD+ + H2O <=> Acetate + NADH + H+ (R00710, EC 1.2.1.3). Catalysed by aldehyde dehydrogenase (NAD+): gbsA (A6F65_00121), yfmT (A6F65_02545).
  Glycolate <=> Glyoxylate. Glycolate + Oxygen <=> Glyoxylate + Hydrogen peroxide (R00475, EC 1.1.3.15). Catalysed by glycolate dehydrogenase FAD-linked subunit: A6F65_00053.
  Glycolate <=> Glyoxylate. Glycolate + Acceptor <=> Glyoxylate + Reduced acceptor (R00476, EC 1.1.99.14). Catalysed by glycolate dehydrogenase FAD-linked subunit: A6F65_00053.
  Fumarate + Acetoacetate <=> 4-Fumarylacetoacetate. Acetoacetate + Fumarate <=> 4-Fumarylacetoacetate + H2O (R01364, EC 3.7.1.2). Catalysed by fumarylacetoacetate (FAA) hydrolase: A6F65_01046.
